One subsystem of Path2Models BMID000000141018, a genome-scale metabolic model of Bifidobacterium longum subsp. longum KACC 91563: 1 reaction and 3 genes.
The model assigns no subsystems; reactions are grouped by the KEGG pathway of their KEGG reaction, so a group may be only a fragment of its pathway. Arrows are two-way because the pipeline did not curate directions.

1. beta-D-Glucosyl-2-coumarinate glucohydrolase, EC 3.2.1.21
   H2O + cis-beta-D-glucosyl-2-hydroxycinnamate <-> cis-2-coumarate + D-glucopyranose  (intracellular)
   Genes: BLNIAS_00597 or BLNIAS_00627 or BLNIAS_02886

Subsystem: Phenylpropanoid biosynthesis